One subsystem of Path2Models BMID000000142464, a genome-scale metabolic model of Legionella pneumophila subsp. pneumophila (strain Philadelphia 1 / ATCC 33152 / DSM 7513): 10 reactions and 15 genes.
The model assigns no subsystems; reactions are grouped by the KEGG pathway of their KEGG reaction, so a group may be only a fragment of its pathway. Arrows are two-way because the pipeline did not curate directions.

1. R07765, EC 1.3.1.93
   H(+) + NADH(2-) + (2E)-Octadecenoyl-[acp] ⇌ Octadecanoyl-[acyl-carrier protein] + NAD(+)  (intracellular)
   Genes: LPE509_01101 or LPE509_01331

2. Acyl-[acyl-carrier-protein],hydrogen-donor:oxygen oxidoreductase, EC 1.14.19.2
   Oleoyl-[acyl-carrier protein] + 2 H2O + an oxidized electron acceptor ⇌ Octadecanoyl-[acyl-carrier protein] + AH2 + dioxygen  (intracellular)
   Genes: LPE509_02659 or LPE509_02976

3. steroyl-CoA,hydrogen-donor:oxygen oxidoreductase, EC 1.14.19.1
   2 H(+) + 2 ferrocytochrome b5 + stearoyl-CoA(4-) + dioxygen ⇌ 2 ferricytochrome b5 + 2 H2O + oleoyl-CoA(4-)  (intracellular)
   Genes: LPE509_02659 or LPE509_02976

4. R07764, EC 4.2.1.134
   H2O + (2E)-Octadecenoyl-[acp] ⇌ 3-Hydroxyoctadecanoyl-[acp]  (intracellular)
   Genes: LPE509_02707

5. R07763, EC 1.1.1.100
   H(+) + 3-Oxostearoyl-[acp] + NADPH ⇌ 3-Hydroxyoctadecanoyl-[acp] + NADP(+)  (intracellular)
   Genes: LPE509_00863 or LPE509_01808

6. R07759, EC 1.1.1.-, 1.1.1.211, 1.1.1.330
   H(+) + 3-oxooctadecanoyl-CoA(4-) + NADPH ⇌ 3-hydroxyoctadecanoyl-CoA(4-) + NADP(+)  (intracellular)
   Genes: LPE509_00863 or LPE509_01808

7. R07762, EC 2.3.1.179, 2.3.1.199, 2.3.1.41
   CO(2) + 3-Oxostearoyl-[acp] + holo-[acyl-carrier protein] ⇌ carboxyacetyl-[acyl-carrier protein] + palmitoyl-[acyl-carrier protein]  (intracellular)
   Genes: LPE509_01806 or LPE509_02873 or LPE509_02872

8. R07951, EC 4.2.1.-
   H2O + (2E,6Z,9Z,12Z,15Z,18Z)-Tetracosahexa-2,6,9,12,15,18-enoyl-CoA ⇌ (6Z,9Z,12Z,15Z,18Z)-3-Hydroxytetracosapenta-6,9,12,15,18-enoyl-CoA  (intracellular)
   Genes: LPE509_01600

9. Palmitoyl-CoA hydrolase, EC 3.1.2.2, 3.1.2.22
   H2O + palmitoyl-CoA ⇌ H(+) + palmitate + CoA  (intracellular)
   Genes: LPE509_00195 or LPE509_00865 or LPE509_01648 or LPE509_02046

10. R07935, EC 4.2.1.-, 4.2.1.74
   H2O + (2E,6Z,9Z,12Z,15Z,18Z,21Z)-Tetracosahepta-2,6,9,12,15,18,21-enoyl- CoA ⇌ (6Z,9Z,12Z,15Z,18Z,21Z)-3-Hydroxytetracosahexa-6,9,12,15,18,21- enoyl-CoA  (intracellular)
   Genes: LPE509_01600

Genes: LPE509_01101, LPE509_01331, LPE509_02707, LPE509_01806, LPE509_02873, LPE509_02872, LPE509_00863, LPE509_01808, LPE509_01600, LPE509_00195, LPE509_00865, LPE509_01648, LPE509_02046, LPE509_02659, LPE509_02976

Subsystem: Biosynthesis of unsaturated fatty acids